A KEGG organism pathway
Organism: Listeria monocytogenes N53-1 (serotype 1/2a) (Prokaryotes > Bacteria > Bacilli > Listeria)
Projected from a reference pathway through KEGG orthologs, so not all of it need apply to this organism.

## Reactions
3-Hydroxyanthranilate => Cinnavalininate. 2 3-Hydroxyanthranilate + 4 Oxygen <=> Cinnavalininate + 2 Superoxide + 2 Hydrogen peroxide + 2 H+ (R02670, EC 1.11.1.6). Catalysed by catalase: BN419_3317.
(Indol-3-yl)acetamide => Indole-3-acetate. (Indol-3-yl)acetamide + H2O <=> Indole-3-acetate + Ammonia (R03096, EC 3.5.1.4). Catalysed by amidase: BN419_1019, BN419_3096.
2-Oxoadipate => Glutaryl-CoA. 2-Oxoadipate + CoA + NAD+ <=> Glutaryl-CoA + CO2 + NADH + H+ (R01933, EC 1.2.1.-). Catalysed by dihydrolipoyl dehydrogenase: BN419_1270, BN419_1604.
Acetoacetyl-CoA => Acetyl-CoA. 2 Acetyl-CoA <=> CoA + Acetoacetyl-CoA (R00238, EC 2.3.1.9). Catalysed by acetyl-CoA C-acetyltransferase: BN419_1656.

Name of this pathway: Tryptophan metabolism - Listeria monocytogenes N53-1 (serotype 1/2a)
KEGG pathway lmob00380
Class: Metabolism > Amino acid metabolism
